# Biosynthesis of nucleotide sugars - Gaoshiqia hydrogeniformans
KEGG pathway ghy01250
Organism: Gaoshiqia hydrogeniformans (Prokaryotes > Bacteria > Bacteroidota > Gaoshiqia)
Genes are placed on KEGG's reference pathway by orthology. The organism may not use every step.
Only part of this genome's gene assignments is listed here.
Class: Pathway map

CMP-KDO biosynthesis, ribulose-5P => CMP-KDO (module M00063, complete in this genome):
Step 1: D-Ribulose 5-phosphate => D-Arabinose 5-phosphate. Reaction R01530.
Step 2: D-Arabinose 5-phosphate => 3-Deoxy-D-manno-octulosonate 8-phosphate. 3-Deoxy-D-manno-octulosonate 8-phosphate + Orthophosphate <=> Phosphoenolpyruvate + D-Arabinose 5-phosphate + H2O (R03254, EC 2.5.1.55). Catalysed by 2-dehydro-3-deoxyphosphooctonate aldolase (KDO 8-P synthase): kdsA (ACOIT5_19060).
Step 3: 3-Deoxy-D-manno-octulosonate 8-phosphate => 3-Deoxy-D-manno-octulosonate. Reaction R03350.
Step 4: 3-Deoxy-D-manno-octulosonate => CMP-3-deoxy-D-manno-octulosonate. CTP + 3-Deoxy-D-manno-octulosonate <=> Diphosphate + CMP-3-deoxy-D-manno-octulosonate (R03351, EC 2.7.7.38). Catalysed by 3-deoxy-manno-octulosonate cytidylyltransferase (CMP-KDO synthetase): kdsB (ACOIT5_02910).

dTDP-L-Rha biosynthesis, Glc-1P => dTDP-L-Rha (module M00793, complete in this genome):
Step 1: D-Glucose 1-phosphate => dTDP-glucose. Reaction R02328.
Step 2: dTDP-glucose => dTDP-4-oxo-6-deoxy-D-glucose. dTDP-glucose <=> dTDP-4-oxo-6-deoxy-D-glucose + H2O (R06513, EC 4.2.1.46). Catalysed by dTDP-glucose 4,6-dehydratase: rfbB (ACOIT5_08765), rfbB (ACOIT5_16360).
Step 3: dTDP-4-oxo-6-deoxy-D-glucose => dTDP-4-dehydro-beta-L-rhamnose. Reaction R06514.
Step 4: dTDP-4-dehydro-beta-L-rhamnose => dTDP-L-rhamnose. dTDP-L-rhamnose + NADP+ <=> dTDP-4-dehydro-beta-L-rhamnose + NADPH + H+ (R02777, EC 1.1.1.133). Catalysed by dTDP-4-dehydrorhamnose reductase: rfbD (ACOIT5_16355), rfbD (ACOIT5_19585).

CMP-KDN biosynthesis, Man-6P => CMP-KDN (module M00954, complete in this genome):
Step 1: D-Mannose 6-phosphate => 3-Deoxy-D-glycero-D-galacto-non-2-ulopyranosonate 9-phosphate. Phosphoenolpyruvate + D-Mannose 6-phosphate + H2O <=> 3-Deoxy-D-glycero-D-galacto-non-2-ulopyranosonate 9-phosphate + Orthophosphate (R11439, EC 2.5.1.132). Catalysed by 3-deoxy-D-glycero-D-galacto-nononate 9-phosphate synthase: ACOIT5_08820.
Step 2: 3-Deoxy-D-glycero-D-galacto-non-2-ulopyranosonate 9-phosphate => 3-Deoxy-D-glycero-D-galacto-non-2-ulopyranosonate. Reaction R11440.
Step 3: 3-Deoxy-D-glycero-D-galacto-non-2-ulopyranosonate => CMP-3-deoxy-D-glycero-D-galacto-non-2-ulopyranosonate. CTP + 3-Deoxy-D-glycero-D-galacto-non-2-ulopyranosonate <=> Diphosphate + CMP-3-deoxy-D-glycero-D-galacto-non-2-ulopyranosonate (R11441, EC 2.7.7.92). Catalysed by 3-deoxy-D-glycero-D-galacto-nononate cytidylyltransferase: ACOIT5_08815.

UDP-MurNAc biosynthesis, Fru-6P => UDP-MurNAc (module M00995, partly present):
Step 1: D-Fructose 6-phosphate => D-Glucosamine 6-phosphate. L-Glutamine + D-Fructose 6-phosphate <=> L-Glutamate + D-Glucosamine 6-phosphate (R00768, EC 2.6.1.16). Catalysed by glutamine---fructose-6-phosphate transaminase (isomerizing): glmS (ACOIT5_06680), glmS (ACOIT5_16340).
Step 2: D-Glucosamine 6-phosphate => alpha-D-Glucosamine 1-phosphate. Reaction R02060.
Step 3: alpha-D-Glucosamine 1-phosphate => N-Acetyl-alpha-D-glucosamine 1-phosphate. Reaction R05332.
Step 4: N-Acetyl-alpha-D-glucosamine 1-phosphate => UDP-N-acetyl-alpha-D-glucosamine. Reaction R00416.
Step 5: UDP-N-acetyl-alpha-D-glucosamine => UDP-N-acetyl-3-(1-carboxyvinyl)-D-glucosamine. Phosphoenolpyruvate + UDP-N-acetyl-alpha-D-glucosamine <=> UDP-N-acetyl-3-(1-carboxyvinyl)-D-glucosamine + Orthophosphate (R00660, EC 2.5.1.7). Catalysed by UDP-N-acetylglucosamine 1-carboxyvinyltransferase: murA (ACOIT5_14025).
Step 6: UDP-N-acetyl-3-(1-carboxyvinyl)-D-glucosamine => UDP-N-acetylmuramate. UDP-N-acetylmuramate + NAD+ <=> UDP-N-acetyl-3-(1-carboxyvinyl)-D-glucosamine + NADH + H+ (R03191, EC 1.3.1.98). Catalysed by UDP-N-acetylmuramate dehydrogenase: murB (ACOIT5_17165). Alternatively: UDP-N-acetylmuramate + NADP+ <=> UDP-N-acetyl-3-(1-carboxyvinyl)-D-glucosamine + NADPH + H+ (R03192, EC 1.3.1.98). Catalysed by UDP-N-acetylmuramate dehydrogenase: murB.

Further reactions:
  Sedoheptulose 7-phosphate <=> D-glycero-beta-D-manno-Heptose 7-phosphate (R05645, EC 5.3.1.28). Catalysed by D-sedoheptulose 7-phosphate isomerase: ACOIT5_15500.
  D-Mannose 6-phosphate <=> D-Mannose 1-phosphate (R01818, EC 5.4.2.8). Catalysed by phosphomannomutase: glmM (ACOIT5_10420).
  Sedoheptulose 7-phosphate <=> D-glycero-alpha-D-manno-Heptose 7-phosphate (R09769, EC 5.3.1.28). Catalysed by D-sedoheptulose 7-phosphate isomerase: ACOIT5_15500.
  UDP-glucuronate <=> UDP-D-galacturonate (R01385, EC 5.1.3.6). Catalysed by UDP-glucuronate 4-epimerase: ACOIT5_02975.
  UDP-N-acetyl-alpha-D-glucosamine <=> UDP-N-acetyl-D-mannosamine (R00420, EC 5.1.3.14). Catalysed by UDP-N-acetylglucosamine 2-epimerase (non-hydrolysing): wecB (ACOIT5_20405).
  UDP-glucose <=> UDP-alpha-D-galactose (R00291, EC 5.1.3.2). Catalysed by UDP-glucose 4-epimerase: galE (ACOIT5_06415).
  alpha-D-Glucose 6-phosphate <=> D-Fructose 6-phosphate (R13199, EC 5.3.1.9). Catalysed by glucose-6-phosphate isomerase: ACOIT5_04410.

Modules complete in this genome:
  CMP-KDO biosynthesis, ribulose-5P => CMP-KDO (M00063)
  dTDP-L-Rha biosynthesis, Glc-1P => dTDP-L-Rha (M00793)
  CMP-KDN biosynthesis, Man-6P => CMP-KDN (M00954)
  UDP-GlcA/GalA biosynthesis, UDP-Glc => UDP-GlcA => UDP-GalA (M00999)
  UDP-ManNAcA biosynthesis, UDP-GlcNAc => UDP-ManNAcA (M01014)
  GDP-Man biosynthesis, Fru-6P => GDP-Man (M01000)
